Pyruvate metabolism in Gardnerella vaginalis
Subsystem of 2702.473 (emmamglass/bacterialvaginosis_interactions), a genome-scale metabolic model of Gardnerella vaginalis. It holds 4 reactions and 4 genes.
The model file names no subsystems; reactions are grouped by the subsystem or pathway that their identifiers have in BiGG, VMH, KEGG or MetaCyc, so a group may be only a fragment of its pathway.
The model names genes by KEGG entries, such as gva:HMPREF0424_0607. These are probably homologs, not this organism's own genes.

reaction | equation | compartment | EC | gene rule | PMID
NTP:pyruvate O2-phosphotransferase | NTP + Pyruvate ⇌ NDP + Phosphoenolpyruvate + H+ | cytosol | 2.7.1.40 | gva:HMPREF0424_0607 | -
Phosphoenolpyruvate Carboxylase | H2O + CO2 + Phosphoenolpyruvate ⇌ Phosphate + Oxaloacetate + H+ | cytosol | 4.1.1.31 | gva:HMPREF0424_0018 | -
Pyruvate Formate Lyase | CoA + Pyruvate ⇌ Acetyl-CoA + Formate | cytosol | 2.3.1.54 | gva:HMPREF0424_0886 | -
Glyoxalase Ii | (R)-S-Lactoylglutathione + H2O ⇌ GSH + D-Lactate + H+ | cytosol | 3.1.2.6 | hde:HDEF_2129 | -